Reactions with no subsystem in Escherichia coli MP020980 1
Subsystem of AGORA2 Escherichia coli MP020980 1, a genome-scale metabolic model of Escherichia coli MP020980 1, version 2.01. It holds 39 reactions and 19 genes.

1. ATP synthase (four protons for one ATP), periplasmatic
   ADP [cytosol] + 4 H+ [periplasm] + phosphate [cytosol] -> ATP [cytosol] + H2O [cytosol] + 3 H+ [cytosol]

2. cytochrome oxidase bd (ubiquinol-8: 2 protons), periplasmatic
   2 H+ [cytosol] + 0.5 O2 [cytosol] + Ubiquinol-8 [cytosol] -> H2O [cytosol] + 2 H+ [periplasm] + Ubiquinone-8 [cytosol]

3. formate dehydrogenase (quinone-8: 2 protons), periplasmatic
   Formate [cytosol] + 3 H+ [cytosol] + Ubiquinone-8 [cytosol] -> CO2 [cytosol] + 2 H+ [periplasm] + Ubiquinol-8 [cytosol]

4. FMNH2-dependent monooxygenase, EC 1.14.14.5
   Reduced FMN + Isethionic acid + O2 -> FMN + glycolaldehyde + H2O + H+ + Sulfite  (cytosol)
   Genes: ECMP0209801_RS07480 or WP_000055996.1

5. FMNH2-dependent monooxygenase (methanesulfonate), EC 1.14.14.34, 1.14.14.5, 1.14.14.
   Reduced FMN + methanesulfonate + O2 -> formaldehyde + FMN + H2O + H+ + Sulfite  (cytosol)
   Genes: WP_000055996.1 or ECMP0209801_RS07480

6. FMNH2-dependent monooxygenase (ethanesulfonate)
   ethanesulfonate + Reduced FMN + O2 -> Acetaldehyde + FMN + H2O + H+ + Sulfite  (cytosol)
   Genes: WP_000055996.1 or ECMP0209801_RS07480

7. FMNH2-dependent monooxygenase (butanesulfonate), EC 1.14.14.5
   butanesulfonate + Reduced FMN + O2 -> Butanal + FMN + H2O + H+ + Sulfite  (cytosol)
   Genes: WP_000055996.1 or ECMP0209801_RS07480

8. FMN-dependent monooxygenase (hexanesulfonate)
   Reduced FMN + hexanesulfonate + O2 -> FMN + H2O + H+ + hexanal + Sulfite  (cytosol)
   Genes: ECMP0209801_RS07480 or WP_000055996.1

9. FMNH2-dependent monooxygenase (sulfoacetate)
   Reduced FMN + O2 + sulfoacetate -> FMN + glyoxylate + H2O + H+ + Sulfite  (cytosol)
   Genes: WP_000055996.1 or ECMP0209801_RS07480

10. Fe2 NAD oxidoreductase
   2 Fe2+ + H+ + NAD+ <-> 2 Fe3+ + NADH  (cytosol)
   Genes: ECMP0209801_RS06585

11. bio1
   0.0030965 10-Formyltetrahydrofolate + 0.0030965 2-Demethylmenaquinone 8 + 0.0030965 5-Methyltetrahydrofolate + 0.0030965 acyl carrier protein + 0.025011 Peptidoglycan polymer (n subunits) + 0.0030965 Adenosylcobalamin + 0.42793 L-alanine + 0.0030965 S-Adenosyl-L-methionine + 0.2467 L-arginine + 0.20083 L-asparagine + 0.20083 L-aspartate + 40.1102 ATP + 0.0030965 calcium(2+) + 0.0030965 Chloride + 0.010648 cardiolipin (tetraoctadecanoyl, n-C18:0) + 0.010648 cardiolipin (14-methyl-hexadecanoyl, anteiso-C17) + 0.010648 cardiolipin (15-methyl-hexadecanoyl, iso-C17) + 0.0030965 CoA + 0.0030965 Co2+ + 0.025011 core oligosaccharide lipid A + 0.084104 CTP + 0.0030965 Cu2+ + 0.076147 L-cysteine + 0.015828 dATP + 0.016213 dCTP + 0.016213 dGTP + DNA replication + 0.02504 dTDP-L-rhamnose + 0.015828 dTTP + 0.0030965 FAD + 0.0030965 Fe2+ + 0.0030965 Fe3+ + 0.21909 L-glutamine + 0.21909 L-glutamate + 0.50987 Glycine + 0.0030965 Reduced glutathione + 0.13541 GTP + 35.5403 H2O + 0.079264 L-histidine + 0.2418 L-isoleucine + 0.0030965 potassium + 0.02504 KDO(2)-lipid IV(A) with laurate + 0.37539 L-leucine + 0.28544 L-lysine + 0.1278 L-methionine + 0.0030965 magnesium + 0.0030965 Mn2+ + 0.0030965 Menaquinone 8 + 0.0030965 NAD+ + 0.0030965 NADP+ + 0.010648 phosphatidylethanolamine (dioctadecanoyl, n-C18:0) + 0.010648 Phosphatidylethanolamine (14-methyl-hexadecanoyl, anteiso-C17) + 0.010648 Phosphatidylethanolamine (15-methyl-hexadecanoyl, iso-C17) + 0.010648 Phosphatidylglycerol (dioctadecanoyl, n-C18:0) + 0.010648 Phosphatidylglycerol (14-methyl-hexadecanoyl, anteiso-C17) + 0.010648 Phosphatidylglycerol (15-methyl-hexadecanoyl, iso-C17) + 0.15452 L-phenylalanine + 0.0030965 Protoheme + 0.18435 L-proline + Protein biosynthesis + 0.0030965 Putrescine + 0.0030965 Pyridoxal 5-phosphate + 0.0030965 Ubiquinone-8 + 0.0030965 Riboflavin + RNA transcription + 0.17946 L-serine + 0.0030965 Siroheme + 0.0030965 sulfate + 0.0030965 Spermidine + 0.0030965 5,6,7,8-Tetrahydrofolate + 0.0030965 Thiamine diphosphate + 0.21107 L-threonine + 0.047202 L-tryptophan + 0.12068 L-tyrosine + 0.025011 Undecaprenyl diphosphate + 0.090832 UTP + 0.35223 L-valine + 0.0030965 Zinc -> 0.025011 Peptidoglycan polymer (n-1 subunits) + 40 ADP + 0.0030965 apoprotein + Produced biomass + 0.0030965 Cobinamide + 0.0030965 5,6-Dimethylbenzimidazole + 40 H+ + 39.9969 phosphate + 0.4846 Diphosphate  (cytosol)

12. flavin reductase (NAD), EC 1.5.1.36, 1.5.1.41
   H+ + NADH + Riboflavin -> NAD+ + Reduced riboflavin  (cytosol)
   Genes: ECMP0209801_RS05485

13. frdo, EC 1.18.1.2
   Reduced ferredoxin + NADP+ -> Oxidized ferredoxin + H+ + NADPH  (cytosol)
   Genes: ECMP0209801_RS25290 or WP_001287005.1 or WP_000796320.1

14. hydrogen:ferredoxin oxidoreductase, EC 1.12.7.2
   Reduced ferredoxin -> Oxidized ferredoxin + Hydrogen  (cytosol)

15. hydrogenase (ubiquinone-8: 2 protons), periplasmatic
   Hydrogen [cytosol] + 2 H+ [cytosol] + Ubiquinone-8 [cytosol] -> 2 H+ [periplasm] + Ubiquinol-8 [cytosol]

16. Hydrogenase (menaquinone8: 2 protons), periplasmatic
   Hydrogen [cytosol] + 2 H+ [cytosol] + Menaquinone 8 [cytosol] -> 2 H+ [periplasm] + Menaquinol 8 [cytosol]

17. Cytochrome oxidase, proton pump (Menaquinol), periplasmatic
   4 H+ [cytosol] + Menaquinol 8 [cytosol] + 0.5 O2 [cytosol] -> H2O [cytosol] + 4 H+ [periplasm] + Menaquinone 8 [cytosol]

18. NADH dehydrogenase (menaquinone-8 & 0 protons), EC 1.6.5.3
   H+ + Menaquinone 8 + NADH -> Menaquinol 8 + NAD+  (cytosol)
   Genes: ECMP0209801_RS08700 or WP_000211045.1

19. cytochrome oxidase bd (menaquinol-8: 2 protons), periplasmatic
   2 H+ [cytosol] + Menaquinol 8 [cytosol] + 0.5 O2 [cytosol] -> H2O [cytosol] + 2 H+ [periplasm] + Menaquinone 8 [cytosol]

20. Dimethyl sulfoxide reductase (Menaquinol 8), EC 1.8.5.3
   Dimethyl sulfoxide + Menaquinol 8 -> Dimethyl sulfide + H2O + Menaquinone 8  (cytosol)
   Genes: ECMP0209801_RS07025 and ECMP0209801_RS07030 and ECMP0209801_RS07035

21. Dimethyl sulfoxide reductase (Menaquinol), periplasmatic
   Dimethyl sulfoxide [periplasm] + Menaquinol 8 [cytosol] -> Dimethyl sulfide [periplasm] + H2O [periplasm] + Menaquinone 8 [cytosol]

22. Ammonia-forming cytochrome c nitrite reductase, periplasmic (Menaquinol), periplasmatic
   2 H+ [periplasm] + 3 Menaquinol 8 [cytosol] + Nitrite [periplasm] -> 2 H2O [periplasm] + 3 Menaquinone 8 [cytosol] + Ammonium [periplasm]

23. Nitrate reductase (Menaquinol-8), periplasmatic
   2 H+ [cytosol] + Menaquinol 8 [cytosol] + Nitrate [cytosol] -> H2O [cytosol] + 2 H+ [periplasm] + Menaquinone 8 [cytosol] + Nitrite [cytosol]

24. Cytochrome c nitrite reductase, EC 1.7.2.2
   6 Ferricytochrome c + 2 H2O + Ammonium <-> 6 Ferrocytochrome C + 8 H+ + Nitrite  (cytosol)
   Genes: ECMP0209801_RS26210

25. Respiratory nitrate reductase, periplasmic (Menaquinol), periplasmatic
   Menaquinol 8 [cytosol] + Nitrate [periplasm] -> H2O [periplasm] + Menaquinone 8 [cytosol] + Nitrite [periplasm]

26. Ammonia-forming cytochrome c nitrite reductase, periplasmic (Ubiquinol), periplasmatic
   2 H+ [periplasm] + Nitrite [periplasm] + 3 Ubiquinol-8 [cytosol] -> 2 H2O [periplasm] + Ammonium [periplasm] + 3 Ubiquinone-8 [cytosol]

27. Trimethylamine N-oxide reductase (menaquinol 8), EC 1.6.6.9
   H+ + Menaquinol 8 + Trimethylamine N-oxide -> H2O + Menaquinone 8 + trimethylamine  (cytosol)
   Genes: ECMP0209801_RS07030 and ECMP0209801_RS07035 and ECMP0209801_RS07025

28. Trimethylamine N-oxide reductase menaquinol 8 (extracellular) irreversible, periplasmatic
   H+ [periplasm] + Menaquinol 8 [cytosol] + Trimethylamine N-oxide [periplasm] -> H2O [periplasm] + Menaquinone 8 [cytosol] + trimethylamine [periplasm]

29. Trimethylamine N-oxide reductase demethylmenaquinol 8 (extracellular), periplasmatic
   2-Demethylmenaquinol 8 [cytosol] + H+ [periplasm] + Trimethylamine N-oxide [periplasm] <-> 2-Demethylmenaquinone 8 [cytosol] + H2O [periplasm] + trimethylamine [periplasm]

30. Hydrogenase (Demethylmenaquinone-8: 2 protons), EC 1.12.99.6
   2-Demethylmenaquinone 8 + Hydrogen -> 2-Demethylmenaquinol 8  (cytosol)
   Genes: (ECMP0209801_RS08030 or ECMP0209801_RS19135) and (ECMP0209801_RS19150 or ECMP0209801_RS08025)

31. Dimethyl sulfoxide reductase (Demethylmenaquinol 8), EC 1.8.5.3
   2-Demethylmenaquinol 8 + Dimethyl sulfoxide -> 2-Demethylmenaquinone 8 + Dimethyl sulfide + H2O  (cytosol)
   Genes: ECMP0209801_RS07025 and ECMP0209801_RS07030 and ECMP0209801_RS07035

32. NADH dehydrogenase (demethylmenaquinone-8 & 0 protons), EC 1.6.5.3
   2-Demethylmenaquinone 8 + H+ + NADH -> 2-Demethylmenaquinol 8 + NAD+  (cytosol)
   Genes: WP_000211045.1 or ECMP0209801_RS08700

33. Dimethyl sulfoxide reductase (2-demethylmenaquinone), periplasmatic
   2-Demethylmenaquinol 8 [cytosol] + Dimethyl sulfoxide [periplasm] -> 2-Demethylmenaquinone 8 [cytosol] + Dimethyl sulfide [periplasm] + H2O [periplasm]

34. Trimethylamine N-oxide reductase (demethylmenaquinol 8), EC 1.6.6.9
   2-Demethylmenaquinol 8 + H+ + Trimethylamine N-oxide -> 2-Demethylmenaquinone 8 + H2O + trimethylamine  (cytosol)
   Genes: ECMP0209801_RS07035 and ECMP0209801_RS07030 and ECMP0209801_RS07025

35. NADH dehydrogenase (ubiquinone-8 ), EC 1.6.5.3
   H+ + NADH + Ubiquinone-8 -> NAD+ + Ubiquinol-8  (cytosol)
   Genes: ECMP0209801_RS08700 or WP_000211045.1

36. NADH dehydrogenase (ubiquinone-8 & 3.5 protons), periplasmatic
   4.5 H+ [cytosol] + NADH [cytosol] + Ubiquinone-8 [cytosol] -> 3.5 H+ [periplasm] + NAD+ [cytosol] + Ubiquinol-8 [cytosol]

37. Nitrate reductase (Ubiquinol-8), periplasmatic
   2 H+ [cytosol] + Nitrate [cytosol] + Ubiquinol-8 [cytosol] -> H2O [cytosol] + 2 H+ [periplasm] + Nitrite [cytosol] + Ubiquinone-8 [cytosol]

38. Respiratory nitrate reductase, periplasmic (Ubiquinol), periplasmatic
   Nitrate [periplasm] + Ubiquinol-8 [cytosol] -> H2O [periplasm] + Nitrite [periplasm] + Ubiquinone-8 [cytosol]

39. sn-glycerol 3-phosphate:quinone oxidoreductase
   Glycerol 3-phosphate + Chinone <-> Dihydroxyacetone phosphate + Hydroquinone  (cytosol)
   Genes: WP_001467720.1 or WP_003580104.1